Pyruvate metabolism in an organism or community that the file does not name
Subsystem of 1496.6002.PATRIC.KEGGprot.bhi (csbl/cdifficile_diet_interactions), a genome-scale metabolic model of an organism or community that the file does not name. It holds 9 reactions and 26 genes.
The model file names no subsystems; reactions are grouped by the subsystem or pathway that their identifiers have in BiGG, VMH, KEGG or MetaCyc, so a group may be only a fragment of its pathway.
The model names genes by KEGG entries, such as cno:NT01CX_1846. These are probably homologs, not this organism's own genes.

1. Glyoxalase Ii (rxn33079_c), EC 3.1.2.6
   (R)-S-Lactoylglutathione + H2O ⇌ GSH + H+ + D-Lactate  (cytosol)
   Genes: cno:NT01CX_1846 or cdf:CD630_27420 or mett:CIT01_07950 or asul:DFR86_10350 or hals:D7D81_11320 or ckl:CKL_3322 or haxi:HAALTHF_35130n or aaq:AOC05_04190 or paej:H70737_11670 or roc:HF520_14930 or cck:Ccar_10345

2. (R)-S-Lactoylglutathione methylglyoxal-lyase (isomerizing) (rxn38132_c), EC 4.4.1.5
   (R)-S-Lactoylglutathione ⇌ GSH + 2-Oxopropanal  (cytosol)
   Genes: cdf:CD630_11340 or pdc:CDIF630_03933 or pdu:PDUR_27595 or blon:BLIJ_0295 or efc:EFAU004_01644

3. D-Lactate Dehydrogenase (rxn34235_c), EC 1.1.1.28
   D-Lactate + NAD ⇌ NADH + Pyruvate + H+  (cytosol)
   Genes: cdf:CD630_03940

4. Pyruvate Formate Lyase (rxn34258_c), EC 2.3.1.54
   CoA + Pyruvate ⇌ Acetyl-CoA + Formate  (cytosol)
   Genes: cdf:CD630_07590 or ctae:BGI42_07810 or pca:Pcar_1397 or cazo:G3A45_10220

5. NTP:pyruvate O2-phosphotransferase (rxn01667_c), EC 2.7.1.40
   NTP + Pyruvate ⇌ NDP + Phosphoenolpyruvate + H+  (cytosol)
   Genes: cdf:CD630_33940

6. ATP:pyruvate, water phosphotransferase (rxn33266_c), EC 2.7.9.2
   H2O + ATP + Pyruvate → Phosphate + AMP + Phosphoenolpyruvate + 3 H+  (cytosol)
   Genes: bsu:BSU35190

7. Ppdk (rxn20655_c), EC 2.7.9.1
   ATP + Phosphate + Pyruvate → PPi + AMP + Phosphoenolpyruvate + 2 H+  (cytosol)
   Genes: cdc:CD196_2254

8. 'malic' enzyme (rxn37872_c), EC 1.1.1.38, 1.1.1.39
   NAD + L-Malate ⇌ NADH + CO2 + Pyruvate  (cytosol)
   Genes: pdc:CDIF630_01141

9. Lactate Racemase (rxn01057_c), EC 5.1.2.1
   L-Lactate ⇌ D-Lactate  (cytosol)
   Genes: cdf:CD630_11700

Genes: cdf:CD630_03940, cno:NT01CX_1846, cdf:CD630_27420, mett:CIT01_07950, asul:DFR86_10350, hals:D7D81_11320, ckl:CKL_3322, haxi:HAALTHF_35130n, aaq:AOC05_04190, paej:H70737_11670, roc:HF520_14930, cck:Ccar_10345, cdf:CD630_11340, pdc:CDIF630_03933, pdu:PDUR_27595, blon:BLIJ_0295, efc:EFAU004_01644, cdf:CD630_07590, ctae:BGI42_07810, pca:Pcar_1397, cazo:G3A45_10220, cdf:CD630_11700, cdf:CD630_33940, bsu:BSU35190, cdc:CD196_2254, pdc:CDIF630_01141